EMBL GEMs Pseudomonas monteilii USDA ARS USMARC 56711: genome-scale metabolic model of Pseudomonas monteilii USDA ARS USMARC 56711
Built automatically with CarveMe from the RefSeq genome (Machado et al. 2018, PMID 30192979).

The model has 1670 reactions, 1183 metabolites and 988 genes. Metabolites by compartment: cytosol 830, periplasm 207, extracellular space 146.
The model file names no subsystems; reactions are grouped by the subsystem or pathway that their identifiers have in BiGG, VMH, KEGG or MetaCyc, so a group may be only a fragment of its pathway.

Subsystems (reactions, genes):
- Transport, Inner Membrane: 156, 117
- Exchange and demand reactions: 148, 0
- Cofactor and Prosthetic Group Biosynthesis: 136, 128
- Glycerophospholipid metabolism: 118, 21
- Cell Envelope Biosynthesis: 118, 52
- Transport, Outer Membrane Porin: 87, 11
- Nucleotide Salvage Pathway: 77, 55
- Alternate Carbon Metabolism: 65, 56
- Transport: 56, 52
- Membrane Lipid Metabolism: 50, 28
- Arginine and proline metabolism: 44, 45
- Inorganic Ion Transport and Metabolism: 41, 35
- Transport, extracellular: 36, 27
- Lipopolysaccharide Biosynthesis / Recycling: 36, 25
- Murein Recycling: 29, 21
- PHAs Metabolism: 24, 3
- Transport, Outer Membrane: 24, 13
- Purine and Pyrimidine Biosynthesis: 21, 21
- Glycolysis / Gluconeogenesis: 20, 23
- Oxidative Phosphorylation: 20, 49
- Tyrosine, Tryptophan, and Phenylalanine Metabolism: 19, 26
- Valine, leucine, and isoleucine metabolism: 18, 15
- Lysine metabolism: 17, 14
- Methionine Metabolism: 17, 13
- Reactions with no subsystem: 13, 8
- Threonine and Lysine Metabolism: 12, 18
- Pentose phosphate pathway: 12, 12
- Murein Biosynthesis: 12, 9
- Citric Acid Cycle: 11, 18
- Cysteine Metabolism: 11, 15
- Histidine metabolism: 10, 11
- Pyruvate metabolism: 9, 8
- Alanine and Aspartate Metabolism: 9, 12
- Carbohydrates and related molecules: 8, 5
- Glycine and Serine Metabolism: 8, 13
- Valine, leucine and isoleucine degradation: 7, 5
- Folate Metabolism: 7, 9
- Nitrogen metabolism: 7, 6
- Tyrosine metabolism: 6, 6
- 4 hydroxyphenylacetate catabolism: 6, 4
- Glutamate metabolism: 6, 8
- Anaplerotic Reactions: 6, 7
- Aromatic Compounds Degradation, B Ketoadipate pathway: 5, 7
- Vitamins and Cofactor Biosynthesis: 5, 3
- Fatty Acid Metabolism: 5, 1
- Sulfur metabolism: 4, 5
- Methylglyoxal Metabolism: 4, 6
- Amino Acid Metabolism: 4, 4
- Central Metabolism: 4, 5
- Glyoxylate and dicarboxylate metabolism: 4, 8
- NAD Metabolism: 4, 3
- Glycolysis: 3, 4
- Fatty Acid Degradation: 3, 2
- TCA cycle: 3, 3
- Other Amino Acid Metabolism: 3, 4
- Folate biosynthesis: 3, 2
- Fatty acid activation: 3, 1
- Putative Transporters: 3, 2
- Glyoxylate Metabolism: 3, 4
- Glycine, serine, alanine, and threonine metabolism: 3, 2
- Aromatic Acid Breakdown: 2, 3
- Propanoate metabolism: 2, 3
- Glycerolipid metabolism: 2, 4
- Glycine, serine and threonine metabolism: 2, 5
- Alternate Carbon and Nitrogen source, Amines and Polyamines Metabolism: 2, 2
- Aromatic Compound degradation: 2, 0
- Pyrimidine metabolism: 2, 1
- Riboflavin metabolism: 2, 4
- Energy Metabolism: 2, 0
- Galactose metabolism: 2, 0
- Glutathione metabolism: 2, 5
- Amino acids and related molecules: 2, 1
- Membrane bioenergetics: 2, 1
- Biomass and maintenance functions: 2, 4
- Gluconeogenesis: 2, 2
- Respiration: 2, 2
- Benzoate degradation: 1, 1
- Urea cycle and metabolism of amino groups: 1, 1
- Aminosugars metabolism: 1, 0
- Lipids: 1, 1
- Nucleotide Metabolism: 1, 0
- Purine synthesis: 1, 0
- Coenzymes and prosthetic groups: 1, 0
- IMP Biosynthesis: 1, 2
- Redox Metabolism: 1, 2
- Transport, ABC system: 1, 4
- Purine metabolism: 1, 0
- Tetrahydrobiopterin: 1, 0
- Methane metabolism: 1, 2
- Membrane Metabolism: 1, 0
- Butanoate metabolism: 1, 2
- Terpenoid backbone biosynthesis: 1, 2
- Channel-type facilitator: 1, 4
- Starch and sucrose metabolism: 1, 1
- Fructose and mannose metabolism: 1, 1
- Polyprenyl Metabolism: 1, 1
- Photosynthesis: 1, 1
- Inositol phosphate metabolism: 1, 1
- 1 2 Propanediol Catabolism: 1, 0
- Inositol Metabolism: 1, 0
- Other: 1, 0
- Nitrite metabolism: 1, 1
- Homogentisate Pathway: 1, 1
- Nucleotides: 1, 2
- Glycogen and sucrose metabolism: 1, 1
- Phosphate and sulfur: 1, 1
- Lipopolysaccharide biosynthesis: 1, 1
- Cofactor and Prosthetic Group Metabolism: 1, 3
- Thiamine metabolism: 1, 1
- Tryptophan metabolism: 1, 2
- UREA CYCLE: 1, 0

Biomass reaction Biomass reaction: 0.000215957 10-Formyltetrahydrofolate + 0.497466 L-Alanine + 0.000215957 S-Adenosyl-L-methionine + 0.286451 L-Arginine + 0.233442 L-Asparagine + 0.233442 L-Aspartate + 52.4155 ATP + 0.00504062 Calcium + 0.00504062 Chloride + 0.000557809 Coenzyme A + 9.68419e-05 Co2+ + 0.129292 CTP + 0.000686609 Cu2+ + 0.0886878 L-Cysteine + 0.0253397 DATP + 0.0261638 DCTP + 0.0261638 DGTP + 0.0253397 DTTP + 0.000215957 Flavin adenine dinucleotide oxidized + 0.00650293 Fe2+ + 0.00756142 Fe3+ + 0.254849 L-Glutamine + 0.254849 L-Glutamate + 0.59329 Glycine + 0.208303 GTP + 47.0666 H2O + 0.0917461 L-Histidine + 0.281354 L-Isoleucine + 0.189029 Potassium + 0.436303 L-Leucine + 0.332324 L-Lysine + 0.148832 L-Methionine + 0.00840103 Magnesium + 0.000215957 5,10-Methylenetetrahydrofolate + 0.000669178 Mn2+ + 9.68419e-05 Menaquinol 8 + 0.00177318 Nicotinamide adenine dinucleotide + 0.000432883 Nicotinamide adenine dinucleotide phosphate + 0.179414 L-Phenylalanine + 0.214074 L-Proline + 0.000215957 Pyridoxal 5'-phosphate + 0.000215957 Riboflavin + 0.208977 L-Serine + 0.004201 Sulfate + 0.000215957 5,6,7,8-Tetrahydrofolate + 0.000215957 Thiamine diphosphate + 0.245675 L-Threonine + 0.0550478 L-Tryptophan + 0.133541 L-Tyrosine + 0.0968419 Undecaprenyl-diphospho-N-acetylmuramoyl-(N-acetylglucosamine)-L-ala-D-glu-meso-2,6-diaminopimeloyl-D-ala-D-ala + 0.139553 UTP + 0.409798 L-Valine + 0.000330231 Zinc => 52.2462 ADP + 52.2462 H+ + 52.242 Phosphate + 0.749462 Diphosphate